GLUTAMATE METABOLISM in an organism or community that the file does not name
Subsystem of reduced_model_S29 (LewisLabUCSD/iCHO3K), a genome-scale metabolic model of an organism or community that the file does not name. It holds 9 reactions and 13 genes.

- h2o + l-glutamine -> ammonium + l-glutamate(1-) in the mitochondrion. glutaminase (mitochondrial) (EC 1.4.1.13, 1.4.7.1, 3.5.1.2), encoded by Gls or Gls2.
- h2o + l-glutamate(1-) + NAD+ <-> ammonium + H+ + 2-oxoglutarate + NADH in the mitochondrion. glutamate dehydrogenase (NAD) (mitochondrial), encoded by Glud1.
- h2o + l-glutamate(1-) + NADP+ <-> ammonium + H+ + 2-oxoglutarate + NADPH in the mitochondrion. glutamate dehydrogenase (NADP), mitochondrial (EC 1.4.1.13, 1.4.1.3, 1.4.1.4), encoded by Glud1.
- H+ + NADPH + oxidized glutathione -> 2 reduced glutathione + NADP+ in the cytosol. glutathione oxidoreductase, encoded by Gsr.
- H+ + NADPH + oxidized glutathione -> NADP+ + 2 reduced glutathione in the mitochondrion. glutathione oxidoreductase (EC 1.8.1.7), encoded by Gsr.
- h2o + NADP+ + 4-aminobutanal <-> 2 H+ + NADPH + 4-aminobutanoate in the mitochondrion. 4-Aminobutyraldehyde:NAD+ oxidoreductase Urea cycle and metabolism of amino groups EC:1.2.1.3, encoded by LOC100757658 or Aldh2 or Aldh1b1 or Aldh9a1 or Aldh7a1.
- atp c10h12n5o13p3 + ammonium + l-glutamate(1-) -> H+ + l-glutamine + phosphate + adp c10h12n5o10p2 in the cytosol. glutamine synthetase (EC 6.3.1.2), encoded by Glul or LOC100689337.
- h2o + l-glutamine -> ammonium + l-glutamate(1-) in the cytosol. glutaminase (EC 1.4.1.13, 1.4.7.1, 3.5.1.2), encoded by Gls.
- H+ + l-glutamate(1-) -> co2 + 4-aminobutanoate in the cytosol. Glutamate Decarboxylase (EC 4.1.1.15), encoded by Gad1 or Gad2.

Genes: Glul, LOC100689337, Gad1, Gad2, Glud1, Gls, Gls2, Gsr, LOC100757658, Aldh2, Aldh1b1, Aldh9a1, Aldh7a1